A KEGG organism pathway
Organism: Novosphingobium sp. EMRT-2 (Prokaryotes > Bacteria > Alphaproteobacteria > Novosphingobium)
Genes are placed on KEGG's reference pathway by orthology. The organism may not use every step.

Reaction sequence 1
Step 1: Pyruvate + Thiamin diphosphate => 2-(alpha-Hydroxyethyl)thiamine diphosphate. Pyruvate + Thiamin diphosphate <=> 2-(alpha-Hydroxyethyl)thiamine diphosphate + CO2 (R00014, EC 1.2.4.1). Catalysed by pyruvate dehydrogenase E1 component subunit alpha: pdhA (FA702_02285); pyruvate dehydrogenase E1 component subunit beta: FA702_02280.
Step 2: 2-(alpha-Hydroxyethyl)thiamine diphosphate + Enzyme N6-(lipoyl)lysine <=> [Dihydrolipoyllysine-residue acetyltransferase] S-acetyldihydrolipoyllysine + Thiamin diphosphate (R03270, EC 1.2.4.1). Catalysed by pyruvate dehydrogenase E1 component subunit alpha: pdhA; pyruvate dehydrogenase E1 component subunit beta: FA702_02280.
Step 3: [Dihydrolipoyllysine-residue acetyltransferase] S-acetyldihydrolipoyllysine <=> Acetyl-CoA + Enzyme N6-(dihydrolipoyl)lysine. Acetyl-CoA + Enzyme N6-(dihydrolipoyl)lysine <=> CoA + [Dihydrolipoyllysine-residue acetyltransferase] S-acetyldihydrolipoyllysine (R02569, EC 2.3.1.12). Catalysed by pyruvate dehydrogenase E2 component (dihydrolipoyllysine-residue acetyltransferase): FA702_02045.
- Alternative to steps 1-3: Pyruvate => Acetyl-CoA. Pyruvate + CoA + NAD+ <=> Acetyl-CoA + CO2 + NADH + H+ (R00209, EC 1.2.1.104). Catalysed by pyruvate dehydrogenase E1 component subunit alpha: pdhA; pyruvate dehydrogenase E1 component subunit beta: FA702_02280; dihydrolipoyl dehydrogenase: lpdA (FA702_02060), lpdA (FA702_15185); pyruvate dehydrogenase E2 component (dihydrolipoyllysine-residue acetyltransferase): FA702_02045. Alternatively: 2 Reduced ferredoxin + Acetyl-CoA + CO2 + 2 H+ <=> 2 Oxidized ferredoxin + Pyruvate + CoA (R01196, EC 1.2.7.11). Catalysed by 2-oxoglutarate/2-oxoacid ferredoxin oxidoreductase subunit alpha: FA702_03680; 2-oxoglutarate/2-oxoacid ferredoxin oxidoreductase subunit beta: FA702_03675.
Step 4: Enzyme N6-(dihydrolipoyl)lysine <=> Enzyme N6-(lipoyl)lysine. Enzyme N6-(dihydrolipoyl)lysine + NAD+ <=> Enzyme N6-(lipoyl)lysine + NADH + H+ (R07618, EC 1.8.1.4). Catalysed by dihydrolipoyl dehydrogenase: lpdA.

Reaction sequence 2
Step 1: Phosphoenolpyruvate + CO2 => Oxaloacetate. Orthophosphate + Oxaloacetate <=> H2O + Phosphoenolpyruvate + CO2 (R00345, EC 4.1.1.31). Catalysed by phosphoenolpyruvate carboxylase: FA702_16560.
Step 2: Oxaloacetate <=> (S)-Malate. (S)-Malate + NAD+ <=> Oxaloacetate + NADH + H+ (R00342, EC 1.1.1.37). Catalysed by malate dehydrogenase: mdh (FA702_15200).

Reaction sequence 3
Step 1: (S)-Malate <=> Pyruvate + CO2. (S)-Malate + NADP+ <=> Pyruvate + CO2 + NADPH + H+ (R00216, EC 1.1.1.40). Catalysed by malate dehydrogenase (oxaloacetate-decarboxylating)(NADP+): FA702_10005.
Step 2: Pyruvate <=> Phosphoenolpyruvate. ATP + Pyruvate + Orthophosphate <=> AMP + Phosphoenolpyruvate + Diphosphate (R00206, EC 2.7.9.1). Catalysed by pyruvate, orthophosphate dikinase: FA702_17400.

Further reactions
- Phosphoenolpyruvate => Pyruvate. ATP + Pyruvate <=> ADP + Phosphoenolpyruvate (R00200, EC 2.7.1.40). Catalysed by pyruvate kinase: pyk (FA702_08725).
- Acetate <=> Acetyl-CoA. ATP + Acetate + CoA <=> ADP + Acetyl-CoA + Orthophosphate (R00229, EC 6.2.1.13). Catalysed by acetate---CoA ligase (ADP-forming): FA702_13955.
- Acetate <=> Acetyl adenylate. ATP + Acetate <=> Diphosphate + Acetyl adenylate (R00316, EC 6.2.1.1). Catalysed by acetyl-CoA synthetase: acs (FA702_06950).
- Acetyl adenylate <=> Acetyl-CoA. Acetyl adenylate + CoA <=> AMP + Acetyl-CoA (R00236, EC 6.2.1.1). Catalysed by acetyl-CoA synthetase: acs.
- Acetyl-CoA => Acetoacetyl-CoA. 2 Acetyl-CoA <=> CoA + Acetoacetyl-CoA (R00238, EC 2.3.1.9). Catalysed by acetyl-CoA C-acetyltransferase: FA702_04180, FA702_21135, FA702_05420, FA702_07100, FA702_12985, FA702_07960, FA702_08020, FA702_05230, FA702_19890.
- Acetyl-CoA => (S)-Malate. (S)-Malate + CoA <=> Acetyl-CoA + H2O + Glyoxylate (R00472, EC 2.3.3.9). Catalysed by malate synthase: FA702_14135.
- Acetate <=> Acetyl-CoA. Succinyl-CoA + Acetate <=> Acetyl-CoA + Succinate (R10343, EC 2.8.3.18). Catalysed by succinyl-CoA:acetate CoA-transferase: FA702_14125.
- Acetyl-CoA => Malonyl-CoA. ATP + Acetyl-CoA + HCO3- <=> ADP + Orthophosphate + Malonyl-CoA (R00742, EC 6.4.1.2). Catalysed by acetyl-CoA carboxylase, biotin carboxylase subunit: FA702_02480, accC (FA702_03270); acetyl-CoA carboxylase carboxyl transferase subunit alpha: FA702_02320; acetyl-CoA carboxylase carboxyl transferase subunit beta: FA702_00740; acetyl-CoA carboxylase biotin carboxyl carrier protein: FA702_02475, accB (FA702_03265).
- Acetyl-CoA => alpha-Isopropylmalate. alpha-Isopropylmalate + CoA <=> Acetyl-CoA + 3-Methyl-2-oxobutanoic acid + H2O (R01213, EC 2.3.3.13). Catalysed by 2-isopropylmalate synthase: leuA (FA702_17085).
- Pyruvate <=> (R)-Lactate. (R)-Lactate + Quinone <=> Pyruvate + Hydroquinone (R11591, EC 1.1.5.12). Catalysed by D-lactate dehydrogenase (quinone): FA702_21270, FA702_18365.
- (R)-Lactate <=> Pyruvate. (R)-Lactate + NAD+ <=> Pyruvate + NADH + H+ (R00704, EC 1.1.1.28). Catalysed by D-lactate dehydrogenase (quinone): FA702_21270, FA702_18365.
- Oxaloacetate <=> Phosphoenolpyruvate. ATP + Oxaloacetate <=> ADP + Phosphoenolpyruvate + CO2 (R00341, EC 4.1.1.49). Catalysed by phosphoenolpyruvate carboxykinase (ATP): FA702_16125.
- Phosphoenolpyruvate => Pyruvate. Nucleoside triphosphate + Pyruvate <=> NDP + Phosphoenolpyruvate (R02320, EC 2.7.1.40). Catalysed by pyruvate kinase: pyk.
- Oxaloacetate => Pyruvate. Oxaloacetate + 2 Sodium cation <=> Pyruvate + CO2 + 2 Sodium cation (R12212, EC 7.2.4.2). Catalysed by oxaloacetate decarboxylase (Na+ extruding) subunit alpha: FA702_02485.
- (S)-Malate <=> Fumarate. (S)-Malate <=> Fumarate + H2O (R01082, EC 4.2.1.2). Catalysed by fumarate hydratase, class I: FA702_10865; fumarate hydratase, class II: fumC (FA702_17030), fumC (FA702_07605).
- Acetaldehyde <=> Acetate. Acetaldehyde + NAD+ + H2O <=> Acetate + NADH + H+ (R00710, EC 1.2.1.3). Catalysed by aldehyde dehydrogenase (NAD+): FA702_14960, FA702_19090, FA702_15745.
- Acetaldehyde <=> Acetate. Acetaldehyde + NADP+ + H2O <=> Acetate + NADPH + H+ (R00711, EC 1.2.1.-). Catalysed by aldehyde dehydrogenase: FA702_20700, FA702_21635, FA702_22590.
- Ethanol <=> Acetaldehyde. Ethanol + NAD+ <=> Acetaldehyde + NADH + H+ (R00754, EC 1.1.1.1). Catalysed by S-(hydroxymethyl)glutathione dehydrogenase / alcohol dehydrogenase: FA702_12055, FA702_09085; alcohol dehydrogenase, propanol-preferring: adhP (FA702_20705), adhP (FA702_21630), adhP (FA702_22585).
- (R)-S-Lactoylglutathione => (R)-Lactate. (R)-S-Lactoylglutathione + H2O <=> Glutathione + (R)-Lactate (R01736, EC 3.1.2.6). Catalysed by hydroxyacylglutathione hydrolase: gloB (FA702_00855), FA702_05505.
- (R)-S-Lactoylglutathione <=> Methylglyoxal. (R)-S-Lactoylglutathione <=> Glutathione + Methylglyoxal (R02530, EC 4.4.1.5). Catalysed by lactoylglutathione lyase: FA702_05675.

Compounds on the reference map, across all species
Pyruvate; Acetyl-CoA; Acetate; Oxaloacetate; Succinate; Formate; Thiamin diphosphate; Phosphoenolpyruvate; Malonyl-CoA; Acetaldehyde; Fumarate; (S)-Malate; (S)-Lactate; Acetyl phosphate; (R)-Lactate; Acetoacetyl-CoA; (S)-Lactaldehyde; Ethanol; Methylglyoxal; (R)-Lactaldehyde; (R)-2-Hydroxybutane-1,2,4-tricarboxylate; (R)-2-Ethylmalate; alpha-Isopropylmalate; Acetylenedicarboxylate; (R)-S-Lactoylglutathione; 2-Hydroxyethylenedicarboxylate; 2-(alpha-Hydroxyethyl)thiamine diphosphate; Acetyl adenylate; 2-Propylmalate; Enzyme N6-(lipoyl)lysine; Enzyme N6-(dihydrolipoyl)lysine; [Dihydrolipoyllysine-residue acetyltransferase] S-acetyldihydrolipoyllysine

Name of this pathway: Pyruvate metabolism - Novosphingobium sp. EMRT-2
KEGG pathway nor00620
Class: Metabolism > Carbohydrate metabolism

Modules complete in this genome
- CAM (Crassulacean acid metabolism), dark (M00168)
- Pyruvate oxidation, pyruvate => acetyl-CoA (M00307)
- CAM (Crassulacean acid metabolism), light (M00169)

Related pathways
- Glycolysis / Gluconeogenesis; Citrate cycle (TCA cycle); Fatty acid biosynthesis; Alanine, aspartate and glutamate metabolism; Glycine, serine and threonine metabolism; Valine, leucine and isoleucine biosynthesis; Lysine biosynthesis; Glyoxylate and dicarboxylate metabolism; Propanoate metabolism; Butanoate metabolism; Nicotinate and nicotinamide metabolism
